Model Exported from COBRA Toolbox (emilpaulitz/PCM): MetaCyc:inosine-5'-phosphate biosynthesis II
Organism: Arabidopsis thaliana
5 reactions and 9 genes.

1. IMP 1,2-hydrolase (decyclizing), EC 3.5.4.10
   H2O, water + Inosine 5-Monophosphate <-> 5-Formamidoimidazole-4-carboxamide ribotide  (chloroplast)
   Genes: LOC107797674 or LOC107826698 or lcl_NW_015845065.1_prot_XP_016509202.1_22154 or lcl_NW_015928517.1_prot_XP_016476066.1_67935

2. 1-(5-phospho-D-ribosyl)-5-amino-4-imidazolecarboxylate carboxy-lyase, EC 4.1.1.21
   H+, proton + 5-amino-1-(5-phosphonato-D-ribosyl)imidazolium-4-carboxylate <-> CO2, carbon dioxide + 5-Aminoimidazole ribonucleotide  (chloroplast)
   Genes: LOC107826110 or lcl_NW_015791699.1_prot_XP_016508547.1_2088

3. PIMCAR carboxy-lyase, EC 4.1.1.21
   CO2, carbon dioxide + 5-Aminoimidazole ribonucleotide -> H+, proton + 5-amino-1-(5-phosphonato-D-ribosyl)imidazolium-4-carboxylate  (chloroplast)
   Genes: LOC107826110 or lcl_NW_015791699.1_prot_XP_016508547.1_2088

4. SAICAR synthetase, EC 6.3.2.6
   Adenosine 5-triphosphate + Aspartate + 5-amino-1-(5-phosphonato-D-ribosyl)imidazolium-4-carboxylate -> Adenosine 5-diphosphate + Orthophosphate + 2 H+, proton + (2S)-2-[5-amino-1-(5-O-phosphonato-beta-D-ribosyl)imidazole-4-carboxamido]succinate  (chloroplast)
   Genes: LOC107764068 or LOC107807002

5. 1-(5'-phosphoribosyl)-5-amino-4-(N-succinocarboxamide)-imidazole AMP-lyase, EC 4.3.2.2
   (2S)-2-[5-amino-1-(5-O-phosphonato-beta-D-ribosyl)imidazole-4-carboxamido]succinate -> Fumarate + 5-amino-1-(5-phospho-D-ribosyl)imidazole-4-carboxamide  (chloroplast)
   Genes: LOC107797212

Genes: LOC107797674, LOC107826698, lcl_NW_015845065.1_prot_XP_016509202.1_22154, lcl_NW_015928517.1_prot_XP_016476066.1_67935, LOC107826110, lcl_NW_015791699.1_prot_XP_016508547.1_2088, LOC107797212, LOC107764068, LOC107807002